AGORA2 Escherichia coli HM65: Aminosugar metabolism
Organism: Escherichia coli HM65
20 reactions and 40 genes.

1. Hexosaminidase (AHEXASE3), EC 3.2.1.52
   N,N-diacetylchitobiose + H2O ⇌ 2 N-acetyl-D-glucosamine  (cytosol)
   Genes: WP_000529300.1

2. UDPglucosamine 4-epimerase (G4E)
   UDP-glucosamine ⇌ UDP-galactosamine  (cytosol)
   Genes: HM65_RS04270 or WP_001265443.1

3. Hexokinase (D-Glucosamine:ATP) (HEX10), EC 2.7.1.1, 2.7.1.8
   ATP + D-Glucosamine → ADP + D-Glucosamine 6-phosphate + H+  (cytosol)
   Genes: HM65_RS07170 or WP_001207098.1

4. Glucosamine-6-Phosphate Deaminase (G6PDA), EC 3.5.99.6
   D-Glucosamine 6-phosphate + H2O → D-Fructose 6-phosphate + Ammonium  (cytosol)
   Genes: WP_001560856.1 or HM65_RS04680 or WP_000766886.1 or WP_001518910.1

5. Glutamine-Fructose-6-Phosphate Transaminase (GF6PTA), EC 2.6.1.16
   D-Fructose 6-phosphate + L-glutamine → D-Glucosamine 6-phosphate + L-glutamate  (cytosol)
   Genes: HM65_RS10650 or (WP_019842839.1 or HM65_RS06550)

6. Phosphoacetylglucosamine Mutase (ACGAMPM), EC 5.4.2.3
   N-acetyl-D-glucosamine 6-phosphate(2-) ⇌ N-Acetyl-D-glucosamine 1-phosphate  (cytosol)
   Genes: WP_000816471.1 or WP_000090646.1 or HM65_RS10870

7. UDP-N-Acetylglucosamine Diphosphorylase (UAGDP), EC 2.7.7.23
   N-Acetyl-D-glucosamine 1-phosphate + H+ + UTP → Diphosphate + UDP-N-acetyl-alpha-D-glucosamine(2-)  (cytosol)
   Genes: (HM65_RS10655 and HM65_RS10655) or (HM65_RS20385 or WP_000253971.1)

8. UDP-N-acetylglucosamine 2-epimerase (UAG2E), EC 5.1.3.14
   UDP-N-acetyl-alpha-D-glucosamine(2-) ⇌ UDP-N-acetyl-D-mannosamine  (cytosol)
   Genes: HM65_RS18665 or WP_000866670.1 or HM65_RS09260 or WP_000723250.1

9. UDP-N-acetyl-D-mannosamine oxidoreductase (UACMAMO), EC 1.1.1.336
   H2O + 2 NAD+ + UDP-N-acetyl-D-mannosamine → 3 H+ + 2 NADH + UDP-N-acetyl-D-mannosaminouronate  (cytosol)
   Genes: WP_000006610.1 or HM65_RS18660

10. UDP-N-acetyl-D-glucosamine 2-epimerase (Hydrolysis) (UAG2EMA), EC 3.2.1.183, 5.1.3.14, 5.1.3.7
   H2O + UDP-N-acetyl-alpha-D-glucosamine(2-) ⇌ N-acetyl-D-mannosamine + H+ + UDP  (cytosol)
   Genes: HM65_RS18665 or WP_000866670.1 or HM65_RS09260 or WP_000723250.1

11. N-acetylneuraminate synthase (ACNAMS), EC 2.5.1.56, 4.1.3.19
   N-acetyl-D-mannosamine + H2O + Phosphoenolpyruvate → N-acetylneuraminate + phosphate  (cytosol)
   Genes: HM65_RS09250 or WP_000066002.1

12. N-Acetylneuraminate lyase (ACNML), EC 4.1.3.3
   N-acetylneuraminate → N-acetyl-D-mannosamine + Pyruvate  (cytosol)
   Genes: (HM65_RS07860 or WP_000224714.1) or (HM65_RS07860 or WP_000224714.1)

13. N-Acetyl-D-Mannosamine Kinase (AMANK), EC 2.7.1.60
   N-acetyl-D-mannosamine + ATP → N-acetyl-D-mannosamine 6-phosphate(2-) + ADP + H+  (cytosol)
   Genes: WP_000209057.1 or HM65_RS07875

14. N-acetylmannosamine 6-phosphate epimerase (AMANAPEr), EC 5.1.3.9
   N-acetyl-D-mannosamine 6-phosphate(2-) ⇌ N-acetyl-D-glucosamine 6-phosphate(2-)  (cytosol)
   Genes: HM65_RS07870

15. N-Acetylglucosamine-6-Phosphate Deacetylase (AGDC), EC 3.5.1.25
   N-acetyl-D-glucosamine 6-phosphate(2-) + H2O → Acetate + D-Glucosamine 6-phosphate  (cytosol)
   Genes: HM65_RS04685 or WP_001350451.1 or WP_000271158.1

16. N-Acetyl-D-mannosamine 6-phosphate hydrolase (AMAPH)
   N-acetyl-D-mannosamine + phosphate ⇌ N-acetyl-D-mannosamine 6-phosphate(2-) + H2O  (cytosol)
   Genes: WP_001350296.1

17. CMP Sialic Acid Synthase (CMPSAS), EC 2.7.7.43
   N-acetylneuraminate + CTP → CMP-N-acetyl-beta-neuraminate(2-) + Diphosphate  (cytosol)
   Genes: HM65_RS09255

18. UDP-N-Acetylglucosamine 4-Epimerase (UAG4E), EC 5.1.3.7
   UDP-N-acetyl-alpha-D-glucosamine(2-) ⇌ UDP-N-acetyl-D-galactosamine(2-)  (cytosol)
   Genes: HM65_RS04270 or (WP_001265443.1 or HM65_RS04270)

19. UDP-N-acetylglucosamine acyltransferase (UAGAAT), EC 2.3.1.129
   (R)-3-Hydroxytetradecanoyl-[acyl-carrier protein] + UDP-N-acetyl-alpha-D-glucosamine(2-) ⇌ acyl carrier protein + UDP-3-O-(3-hydroxytetradecanoyl)-N-acetylglucosamine  (cytosol)
   Genes: WP_000565966.1 or HM65_RS11930

20. UDP-N-acetylglucosamine 1-carboxyvinyltransferase (EC 2.5.1.7) (UAGCVT_r)
   Phosphoenolpyruvate + UDP-N-acetyl-alpha-D-glucosamine(2-) ⇌ phosphate + UDP-N-acetyl-3-O-(1-carboxyvinyl)-D-glucosamine  (cytosol)
   Genes: HM65_RS08005 or WP_000357259.1